One subsystem of Path2Models BMID000000140666, a genome-scale metabolic model of Kribbella flavida (strain DSM 17836 / JCM 10339 / NBRC 14399): 2 reactions and 5 genes.
The model assigns no subsystems; reactions are grouped by the KEGG pathway of their KEGG reaction, so a group may be only a fragment of its pathway. Arrows are two-way because the pipeline did not curate directions.

- 2-oxoglutarate + L-tyrosine zwitterion ⇌ 3-(4-hydroxyphenyl)pyruvate + L-glutamate in the intracellular. L-tyrosine:2-oxoglutarate aminotransferase (EC 2.6.1.1, 2.6.1.5, 2.6.1.57, 2.6.1.9), encoded by Kfla_0218 or Kfla_2920 or Kfla_6872.
- prephenate + NAD(+) ⇌ NADH(2-) + CO(2) + 3-(4-hydroxyphenyl)pyruvate in the intracellular. Prephenate:NAD+ oxidoreductase(decarboxylating) (EC 1.3.1.12, 1.3.1.43, 1.3.1.52), encoded by Kfla_3234 or MetaCyc_GI0F_3263_MONOMER.

Genes: Kfla_0218, Kfla_2920, Kfla_6872, Kfla_3234, MetaCyc_GI0F_3263_MONOMER

Subsystem: Novobiocin biosynthesis